One subsystem of subset_of_ecoli (Porthmeus/MeMoMe), a genome-scale metabolic model of Escherichia coli str. K-12 substr. MG1655: 14 reactions and 23 genes.

1. acetaldehyde dehydrogenase (acetylating), EC 1.2.1.10
   acetaldehyde + Coenzyme A + Nicotinamide adenine dinucleotide <=> Acetyl-CoA + proton + Nicotinamide adenine dinucleotide - reduced  (cytoplasm)
   Genes: 511145.12.peg.1290

2. Pyruvate-flavodoxin oxidoreductase (EC 1.2.7.-), EC 1.2.7.1
   Acetyl-CoA + carbon dioxide + Reduced ferredoxin <=> Coenzyme A + Oxidized ferredoxin + proton + pyruvate  (cytoplasm)
   Genes: 511145.12.peg.1440

3. D-Lactate Dehydrogenase, EC 1.1.1.28
   (R)-lactate + Nicotinamide adenine dinucleotide <=> proton + Nicotinamide adenine dinucleotide - reduced + pyruvate  (cytoplasm)
   Genes: 511145.12.peg.1443 or 511145.12.peg.2214

4. pyruvate formate lyase, EC 2.3.1.54
   Coenzyme A + pyruvate => Acetyl-CoA + Formate  (cytoplasm)
   Genes: 511145.12.peg.2682 or 511145.12.peg.3208 or (511145.12.peg.4072 and 511145.12.peg.4073) or (511145.12.peg.850 and 511145.12.peg.851) or (511145.12.peg.933 and 511145.12.peg.934)

5. phosphotransacetylase, EC 2.3.1.8
   Acetyl-CoA + hydrogenphosphate <=> Acetyl phosphate + Coenzyme A  (cytoplasm)
   Genes: 511145.12.peg.2392

6. acetate kinase, EC 2.7.2.1
   acetate + ATP <=> Acetyl phosphate + ADP  (cytoplasm)
   Genes: 511145.12.peg.2391 or 511145.12.peg.3209

7. Formate-hydrogen lyase, EC 1.2.1.2, 1.12.1.2
   Formate + proton => carbon dioxide + Hydrogen  (cytoplasm)

8. pyruvate oxidase, EC 1.2.2.2
   Water + pyruvate + Ubiquinone-8 => acetate + carbon dioxide + Ubiquinol-8  (cytoplasm)
   Genes: 511145.12.peg.900

9. 2-Oxogluterate synthase, EC 1.2.4.2, 1.8.1.4, 2.3.1.61
   carbon dioxide + Nicotinamide adenine dinucleotide - reduced + Succinyl-CoA => 2-Oxoglutarate + Coenzyme A + Nicotinamide adenine dinucleotide  (cytoplasm)
   Genes: 511145.12.peg.756 and 511145.12.peg.757

10. Malic Enzyme (NADP), EC 1.1.1.40
   (S)-malate(2-) + Nicotinamide adenine dinucleotide phosphate => carbon dioxide + Nicotinamide adenine dinucleotide phosphate - reduced + pyruvate  (cytoplasm)
   Genes: 511145.12.peg.2557

11. Methylglyoxal Synthase, EC 4.2.3.3
   Dihydroxyacetone phosphate => methylglyoxal + hydrogenphosphate  (cytoplasm)
   Genes: 511145.12.peg.997

12. Lactoylglutathione Lyase, EC 4.4.1.5
   Reduced glutathione + methylglyoxal => (R)-S-lactoylglutathionate(1-)  (cytoplasm)
   Genes: 511145.12.peg.1722

13. Hydroxyacylglutathione Hydrolase, EC 3.1.2.6
   Water + (R)-S-lactoylglutathionate(1-) => Reduced glutathione + proton + (R)-lactate  (cytoplasm)
   Genes: 511145.12.peg.214

14. phosphoenolpyruvate carboxylase, reversible, EC 4.1.1.31
   proton + Oxaloacetate + hydrogenphosphate <=> carbon dioxide + Water + Phosphoenolpyruvate  (cytoplasm)
   Genes: 511145.12.peg.4077

Subsystem: Pyruvate metabolism